EromaleaeSJ2008 (maureencarey/paradigm): Purine and Pyrimidine Biosynthesis
Organism: an organism or community that the file does not name
3 reactions and 5 genes.
The model file names no subsystems; reactions are grouped by the subsystem or pathway that their identifiers have in BiGG, VMH, KEGG or MetaCyc, so a group may be only a fragment of its pathway.

1. CTP synthase (glutamine) (CTPS2), EC 6.3.4.2
   ATP + L-Glutamine + H2O + UTP -> ADP + CTP + L-Glutamate + 2 H+ + Phosphate  (cytosol)
   Genes: EROM_110750-t26_1-p1

2. Guanylate kinase  GMPdATP (GK2), EC 2.7.4.8
   DATP + GMP -> DADP + GDP  (cytosol)
   Genes: EROM_011040-t26_1-p1

3. YUMP synthetase (YUMPS)
   Alpha-D-Ribose 5-phosphate + Uracil -> H2O + Pseudouridine 5 phosphate C9H11N2O9P  (cytosol)
   Genes: EROM_040830-t26_1-p1 or EROM_051050-t26_1-p1 or EROM_111500-t26_1-p1

Genes: EROM_110750-t26_1-p1, EROM_011040-t26_1-p1, EROM_040830-t26_1-p1, EROM_051050-t26_1-p1, EROM_111500-t26_1-p1